Cardiolipin Biosynthesis CL(15:0/a-17:0/a-21:0/24:0) (SMP0222726, PW224419)

Organism: Homo sapiens
Category: Metabolite Pathway / Metabolic

Summary
Cardiolipin (CL) is an important component of the inner mitochondrial membrane where it constitutes about 20% of the total lipid composition. It is essential for the optimal function of numerous enzymes that are involved in mitochondrial energy metabolism (Wikipedia). Cardiolipin biosynthesis occurs mainly in the mitochondria, but there also exists an alternative synthesis route for CDP-diacylglycerol that takes place in the endoplasmic reticulum. This second route may supplement this pathway. All membrane-localized enzymes are coloured dark green in the image. First, dihydroxyacetone phosphate (or glycerone phosphate) from glycolysis is used by the cytosolic enzyme glycerol-3-phosphate dehydrogenase [NAD(+)] to synthesize sn-glycerol 3-phosphate. Second, the mitochondrial outer membrane enzyme glycerol-3-phosphate acyltransferase esterifies an acyl-group to the sn-1 position of sn-glycerol 3-phosphate to form 1-acyl-sn-glycerol 3-phosphate (lysophosphatidic acid or LPA). Third, the enzyme 1-acyl-sn-glycerol-3-phosphate acyltransferase converts LPA into phosphatidic acid (PA or 1,2-diacyl-sn-glycerol 3-phosphate) by esterifying an acyl-group to the sn-2 position of the glycerol backbone. PA is then transferred to the inner mitochondrial membrane to continue cardiolipin synthesis. Fourth, magnesium-dependent phosphatidate cytidylyltransferase catalyzes the conversion of PA into CDP-diacylglycerol. Fifth, CDP-diacylglycerol--glycerol-3-phosphate 3-phosphatidyltransferase synthesizes phosphatidylglycerophosphate (PGP). Sixth, phosphatidylglycerophosphatase and protein-tyrosine phosphatase dephosphorylates PGP to form phosphatidylglycerol (PG). Last, cardiolipin synthase catalyzes the synthesis of cardiolipin by transferring a phosphatidyl group from a second CDP-diacylglycerol to PG. It requires a divalent metal cation cofactor.

Reactions among these elements
1. Dihydroxyacetone phosphate + NADH => Glycerol 3-phosphate + NAD; enzyme: Glycerol-3-phosphate dehydrogenase [NAD(+)], cytoplasmic (GPD1)
2. CDP-DG(15:0/15:0) + Glycerol 3-phosphate => PGP(15:0/15:0) + Cytidine monophosphate; enzyme: CDP-diacylglycerol--glycerol-3-phosphate 3-phosphatidyltransferase, mitochondrial

Proteins
Glycerol-3-phosphate dehydrogenase [NAD(+)], cytoplasmic (GPD1, P21695); 1-Acyl-sn-glycerol-3-phosphate acyltransferase epsilon (AGPAT5, Q9NUQ2); Phosphatidate cytidylyltransferase 2 (CDS2, O95674); CDP-diacylglycerol--glycerol-3-phosphate 3-phosphatidyltransferase, mitochondrial (PGS1, Q32NB8); Phosphatidylglycerophosphatase and protein-tyrosine phosphatase 1 (PTPMT1, Q8WUK0); Cardiolipin synthase (CRLS1, Q9UJA2); Glycerol-3-phosphate acyltransferase

Genes in the diagram
GPAM

Metabolites
CDP-DG(15:0/15:0); Coenzyme A; Cytidine monophosphate; Cytidine triphosphate; Dihydroxyacetone phosphate; Glycerol 3-phosphate; Hydrogen Ion; LysoPA(15:0/0:0); NAD; NADH; Oleoyl-CoA; PA(15:0/15:0); PG(16:0/16:0); PGP(15:0/15:0); Phosphate; Pyrophosphate; Tetradecanoyl-CoA ; Water

References
PMID 16678169, PMID 21173190, PMID 22409430, PMID 18238778, PMID 24549054, PMID 7772607, PMID 14702039, PMID 17974005